Cardiolipin Biosynthesis CL(15:0/16:0/17:0/i-22:0) (PW280878)

Organism: Mus musculus
Category: Metabolic
Propagated by homology from PW206395

Description:
Cardiolipin (CL) is an important component of the inner mitochondrial membrane where it constitutes about 20% of the total lipid composition. It is essential for the optimal function of numerous enzymes that are involved in mitochondrial energy metabolism (Wikipedia). Cardiolipin biosynthesis occurs mainly in the mitochondria, but there also exists an alternative synthesis route for CDP-diacylglycerol that takes place in the endoplasmic reticulum. This second route may supplement this pathway. All membrane-localized enzymes are coloured dark green in the image. First, dihydroxyacetone phosphate (or glycerone phosphate) from glycolysis is used by the cytosolic enzyme glycerol-3-phosphate dehydrogenase [NAD(+)] to synthesize sn-glycerol 3-phosphate. Second, the mitochondrial outer membrane enzyme glycerol-3-phosphate acyltransferase esterifies an acyl-group to the sn-1 position of sn-glycerol 3-phosphate to form 1-acyl-sn-glycerol 3-phosphate (lysophosphatidic acid or LPA). Third, the enzyme 1-acyl-sn-glycerol-3-phosphate acyltransferase converts LPA into phosphatidic acid (PA or 1,2-diacyl-sn-glycerol 3-phosphate) by esterifying an acyl-group to the sn-2 position of the glycerol backbone. PA is then transferred to the inner mitochondrial membrane to continue cardiolipin synthesis. Fourth, magnesium-dependent phosphatidate cytidylyltransferase catalyzes the conversion of PA into CDP-diacylglycerol. Fifth, CDP-diacylglycerol--glycerol-3-phosphate 3-phosphatidyltransferase synthesizes phosphatidylglycerophosphate (PGP). Sixth, phosphatidylglycerophosphatase and protein-tyrosine phosphatase dephosphorylates PGP to form phosphatidylglycerol (PG). Last, cardiolipin synthase catalyzes the synthesis of cardiolipin by transferring a phosphatidyl group from a second CDP-diacylglycerol to PG. It requires a divalent metal cation cofactor.